One subsystem of GCA_000165735.1 (dienerlab/2026_strain_course), a genome-scale metabolic model of an organism or community that the file does not name: 3 reactions and 2 genes.

reaction | equation | compartment | EC | gene rule | PMID
malonyl-CoA carboxy-lyase (acetyl-CoA-forming) | H+ + Malonyl-CoA => CO2 + Acetyl-CoA | cytosol | 4.1.1.9 | GL538181_1_27 | -
Methylmalonyl-CoA carboxy-lyase | Methylmalonyl-CoA => CO2 + Propionyl-CoA | cytosol | 4.1.1.9 | GL538208_1_771 or GL538181_1_27 | -
methylmalonyl-CoA carboxy-lyase | H+ + L-methylmalonyl-CoA => CO2 + Propionyl-CoA | cytosol | 4.1.1.9 | GL538208_1_771 or GL538181_1_27 | -

Subsystem: curacin A biosynthesis